SRR9205747.asm1 (Gibbons-Lab/2021_microbiome_course_data): Amino acids and related molecules
Organism: an organism or community that the file does not name
18 reactions and 14 genes.
The model file names no subsystems; reactions are grouped by the subsystem or pathway that their identifiers have in BiGG, VMH, KEGG or MetaCyc, so a group may be only a fragment of its pathway.

reaction | equation | compartment | EC | gene rule | PMID
Tetrahydrodipicolinate acetyltransferase | Acetyl-CoA + H2O + 2,3,4,5-Tetrahydrodipicolinate <-> N Acetyl L 2 amino 6 oxopimelate + CoA | cytosol | 2.3.1.-, 2.3.1.89 | k141_52_130 or k141_77_75 | -
Acetyl L L diaminopimelate aminotransferase | N Acetyl L 2 amino 6 oxopimelate + L-Glutamate -> N6 Acetyl LL 2 6 diaminopimelate + 2-Oxoglutarate | cytosol | - | k141_61_6 | -
N6 acetyl LL 2 6 diaminoheptanedioate amidohydrolase | N6 Acetyl LL 2 6 diaminopimelate + H2O <-> LL-2,6-Diaminoheptanedioate + Acetate | cytosol | - | - | -
Histidinol phosphate transaminase | L-Glutamate + 3-(Imidazol-4-yl)-2-oxopropyl phosphate <-> 2-Oxoglutarate + L-Histidinol phosphate | cytosol | 2.6.1.9 | k141_98_36 | -
Dihydroxy acid dehydratase  2 3 dihydroxy 3 methylpentanoate | (R)-2,3-Dihydroxy-3-methylpentanoate -> R 2 Oxo 3 methylpentanoate + H2O | cytosol | - | k141_25_144 | -
Isoleucine dehydrogenase | H2O + L-Isoleucine + NAD+ <-> R 2 Oxo 3 methylpentanoate + H+ + NADH + Ammonium | cytosol | 1.4.1.20, 1.4.1.9 | - | -
Imidazole glycerol 3 phosphate synthase | L-Glutamine + 5-[(5-phospho-1-deoxyribulos-1-ylamino)methylideneamino]-1-(5-phosphoribosyl)imidazole-4-carboxamide -> 5-Amino-1-(5-Phospho-D-ribosyl)imidazole-4-carboxamide + D-erythro-1-(Imidazol-4-yl)glycerol 3-phosphate + L-Glutamate + H+ | cytosol | 2.4.2.-, 4.1.3.- | k141_52_23 or (k141_52_23 and k141_52_25) | -
Imidazoleglycerol phosphate dehydratase | D-erythro-1-(Imidazol-4-yl)glycerol 3-phosphate -> H2O + 3-(Imidazol-4-yl)-2-oxopropyl phosphate | cytosol | 4.2.1.19 | k141_98_35 | -
Imidazolonepropionase | 4-Imidazolone-5-propanoate + H2O -> N-Formimidoyl-L-glutamate | cytosol | 3.5.2.7 | k141_14_15 | -
L methionine S oxide reductase  trdrd | L Methionine S oxide + Reduced thioredoxin -> H2O + L-Methionine + Oxidized thioredoxin | cytosol | 1.8.4.13, 1.8.4.14 | k141_89_42 | -
L methionine R oxide  H2O2 | Hydrogen peroxide + L-Methionine -> H2O + L methionine R oxide | cytosol | - | k141_89_42 | -
L methionine R oxide reductase  trdrd | L methionine R oxide + Reduced thioredoxin -> H2O + L-Methionine + Oxidized thioredoxin | cytosol | - | k141_89_42 | -
Phosphoribosyl AMP cyclohydrolase | H2O + 1-(5-Phosphoribosyl)-AMP -> 1-(5-Phosphoribosyl)-5-[(5-phosphoribosylamino)methylideneamino]imidazole-4-carboxamide | cytosol | 3.5.4.19 | k141_52_22 | -
5 deoxyribos 5 ylhomocysteinase | H2O + S-Ribosyl-L-homocysteine -> L-Homocysteine + D-Ribose | cytosol | 4.4.1.21 | - | -
Sulfinoalanine decarboxylase | L-Cysteate + H+ -> CO2 + Taurine | cytosol | 4.1.1.15, 4.1.1.29 | - | -
O succinylhomoserine lyase  methanethiol | Methanethiol + O-Succinyl-L-homoserine -> H+ + L-Methionine + Succinate | cytosol | 4.2.99.9 | k141_101_4 | -
Tryptophanase  L cysteine | L-Cysteine + H2O -> Hydrogen sulfide + Ammonium + Pyruvate | cytosol | 4.4.1.1, 4.4.1.28, 4.4.1.8 | k141_34_15 | -
2 keto 4 methylthiobutyrate transamination | 2-keto-4-methylthiobutyrate + L-Aspartate -> L-Methionine + Oxaloacetate | cytosol | - | k141_97_230 | -